23_shewanella_colwelliana_gca_001735525 (hariszaf/metabolic_toy_model): Exchange and demand reactions
Organism: an organism or community that the file does not name
80 reactions.

Boundary reactions, extracellular, both ways: H+; Fumarate; Succinate; Pb; PPi; Salicin; L-Proline; Na+; Cd2+; Cbl; Inosine; GLUM; D-Fructose; H2O; L-Glutamate; Cytidine; Ca2+; Cu2+; L-Leucine; Thymidine; D-Mannitol; NH3; Maltose; K+; Phosphate; Deoxyadenosine; Zn2+; Uridine; Palmitate; Deoxycytidine; Sucrose; Dulcose; Spermidine; L-Serine; Acetate; L-Aspartate; N-Acetyl-D-glucosamine; L-Alanine; Ursin; Putrescine; Sorbitol; Heme; D-Alanine; D-Mannose; Fe2+; L-Lactate; BET; L-Tryptophan; Formate; Sulfate; Myristic acid; Co2+; Guanosine; Hg2+; D-Glucose; TRHL; HYXN; Mg; L-Tyrosine; Vitamin B12; Choline; Uracil; ocdca; L-Malate; L-Lysine; Adenine; tungstate; Glycerol; Calomide; fe3; O2; Methanol; CO2; Enterobactin; Fe-enterochlin.

Boundary reactions, cytosol, leaves the system: S-Adenosyl-4-methylthio-2-oxobutanoate; Biomass; glycogen(n-1); 5'-Deoxyadenosine; p-Cresol.